Anaplerotic Reactions in Peptoniphilus obesi ph1
Subsystem of EMBL GEMs Peptoniphilus obesi ph1, a genome-scale metabolic model of Peptoniphilus obesi ph1. It holds 4 reactions and 4 genes.
The model file names no subsystems; reactions are grouped by the subsystem or pathway that their identifiers have in BiGG, VMH, KEGG or MetaCyc, so a group may be only a fragment of its pathway.

reaction | equation | compartment | EC | gene rule | PMID
ME1: Malic enzyme (NAD) | L-Malate + NAD+ -> CO2 + NADH + Pyruvate | cytosol | 1.1.1.39 | WP_019132016.1 | -
ME2: Malic enzyme (NADP) | L-Malate + NADP+ -> CO2 + NADPH + Pyruvate | cytosol | 1.1.1.40 | WP_019132016.1 | -
PPA: Inorganic diphosphatase | H2O + Diphosphate -> H+ + 2 Phosphate | cytosol | 3.6.1.1 | WP_019131730.1 or WP_019132248.1 or WP_019132309.1 | -
PPA2: Inorganic triphosphatase | H2O + Inorganic triphosphate -> H+ + Phosphate + Diphosphate | cytosol | 3.6.1.25 | WP_019132248.1 or WP_019132309.1 | -

Genes: WP_019132016.1, WP_019131730.1, WP_019132248.1, WP_019132309.1